IAI1 (PaulineGHG/aucomana): benzimidazolyl adenosylcobamide biosynthesis from adenosylcobinamide-GDP
Organism: an organism or community that the file does not name
3 reactions and 5 genes.

1. nicotinate-nucleotide dimethylbenzimidazole-P phophoribosyl transferase
   β-nicotinate D-ribonucleotide + benzimidazole → benzimidazole ribotide phosphate + nicotinate + H+  (cytosol)
   Genes: (ECIAI1_1158) or (ECIAI1_2072) or (ECIAI1_1157)

2. cobalamin 5'-phosphate synthase
   benzimidazole ribotide phosphate + adenosylcobinamide-GDP → Coα-[α-(benzimidazolyl)]-Coβ-adenosylcobamide 5'-phosphate + GMP + H+  (cytosol)
   Genes: ECIAI1_2073

3. RXN-19326
   Coα-[α-(benzimidazolyl)]-Coβ-adenosylcobamide 5'-phosphate + H2O → Coα-[α-(benzimidazolyl)]-Coβ-adenosylcobamide + phosphate  (cytosol)
   Genes: ECIAI1_0622